AGORA2 Lactobacillus paracasei subsp tolerans Lpl14: Others
Organism: Lactobacillus paracasei subsp tolerans Lpl14
3 reactions and 5 genes.
Reactions are grouped by the subsystem they have in other AGORA2 strains.

1. Trimetaphosphate hydrolase (TMPH)
   H2O + Trimetaphosphate ⇌ H+ + triphosphate(5-)  (cytoplasm)
   Genes: WP_003567256.1

2. triphosphoribosyl-dephospho-CoA synthase (TPRDPCOAS)
   ATP + Dephospho-CoA + H+ ⇌ Adenine + 2-(5-triphosphoribosyl)-3-dephospho-CoA  (cytoplasm)
   Genes: LPL14_RS00690 or WP_003564957.1 or LPL14_RS02435

3. Peptide-methionine thioredoxin-disulfide S-oxidoreductase (TRDOXOX)
   H2O + Peptide-L-methionine + Oxidized thioredoxin ⇌ Peptide-L-methionine (R)-S-oxide + Reduced thioredoxin  (cytoplasm)
   Genes: LPL14_RS09005
   MetaNetX MNXR85179

Genes: WP_003567256.1, LPL14_RS00690, WP_003564957.1, LPL14_RS02435, LPL14_RS09005